# Cardiolipin Biosynthesis CL(16:1(9Z)/22:5(7Z,10Z,13Z,16Z,19Z)/22:5(4Z,7Z,10Z,13Z,16Z)/18:1(9Z)) (SMP0027876, PW028753)

Organism: Homo sapiens
Category: Metabolic

## Summary
Cardiolipin (CL) is an important component of the inner mitochondrial membrane where it constitutes about 20% of the total lipid composition. It is essential for the optimal function of numerous enzymes that are involved in mitochondrial energy metabolism. (Wikipedia) Cardiolipin biosynthesis occurs mainly in the mitochondria, but there also exists an alternative synthesis route for CDP-diacylglycerol that takes place in the endoplasmic reticulum. This second route may supplement this pathway. All membrane-localized enzymes are coloured dark green in the image. First, dihydroxyacetone phosphate (or glycerone phosphate) from glycolysis is used by the cytosolic enzyme glycerol-3-phosphate dehydrogenase [NAD(+)] to synthesize sn-glycerol 3-phosphate. Second, the mitochondrial outer membrane enzyme glycerol-3-phosphate acyltransferase esterifies an acyl-group to the sn-1 position of sn-glycerol 3-phosphate to form 1-acyl-sn-glycerol 3-phosphate (lysophosphatidic acid or LPA). Third, the enzyme 1-acyl-sn-glycerol-3-phosphate acyltransferase converts LPA into phosphatidic acid (PA or 1,2-diacyl-sn-glycerol 3-phosphate) by esterifying an acyl-group to the sn-2 position of the glycerol backbone. PA is then transferred to the inner mitochondrial membrane to continue cardiolipin synthesis. Fourth, magnesium-dependent phosphatidate cytidylyltransferase catalyzes the conversion of PA into CDP-diacylglycerol. Fifth, CDP-diacylglycerol--glycerol-3-phosphate 3-phosphatidyltransferase synthesizes phosphatidylglycerophosphate (PGP). Sixth, phosphatidylglycerophosphatase and protein-tyrosine phosphatase dephosphorylates PGP to form phosphatidylglycerol (PG). Last, cardiolipin synthase catalyzes the synthesis of cardiolipin by transferring a phosphatidyl group from a second CDP-diacylglycerol to PG. It requires a divalent metal cation cofactor.

## Steps
1. NADH + Dihydroxyacetone phosphate + Hydrogen Ion => NAD + Glycerol 3-phosphate; enzyme: Glycerol-3-phosphate dehydrogenase [NAD(+)], cytoplasmic (GPD1)
2. Palmitoleyl-CoA + Glycerol 3-phosphate => Coenzyme A + LPA(16:1(9Z)/0:0); enzyme: Glycerol-3-phosphate acyltransferase 1, mitochondrial (GPAM)
3. Clupanodonoyl-CoA + LPA(16:1(9Z)/0:0) => Coenzyme A + PA(16:1(9Z)/22:5(7Z,10Z,13Z,16Z,19Z)); enzyme: 1-acyl-sn-glycerol-3-phosphate acyltransferase epsilon (AGPAT5)
4. PA(16:1(9Z)/22:5(7Z,10Z,13Z,16Z,19Z)) + Cytidine triphosphate => Pyrophosphate + CDP-DG(16:1(9Z)/22:5(7Z,10Z,13Z,16Z,19Z)); enzyme: Phosphatidate cytidylyltransferase 2 (CDS2); EC 2.7.7.41
5. Glycerol 3-phosphate + CDP-DG(16:1(9Z)/22:5(7Z,10Z,13Z,16Z,19Z)) => Cytidine monophosphate + PGP(16:1(9Z)/22:5(7Z,10Z,13Z,16Z,19Z)); enzyme: CDP-diacylglycerol--glycerol-3-phosphate 3-phosphatidyltransferase, mitochondrial (PGS1); EC 2.7.8.5
6. PGP(16:1(9Z)/22:5(7Z,10Z,13Z,16Z,19Z)) + Water => PG(16:1(9Z)/22:5(7Z,10Z,13Z,16Z,19Z)) + Phosphate; enzyme: Phosphatidylglycerophosphatase and protein-tyrosine phosphatase 1 (PTPMT1)
7. CDP-DG(22:5(4Z,7Z,10Z,13Z,16Z)/18:1(9Z)) + PG(16:1(9Z)/22:5(7Z,10Z,13Z,16Z,19Z)) => Cytidine monophosphate + CL(16:1(9Z)/22:5(7Z,10Z,13Z,16Z,19Z)/22:5(4Z,7Z,10Z,13Z,16Z)/18:1(9Z)); enzyme: Cardiolipin synthase (CRLS1)

## Linked pathways
Glycolysis via Dihydroxyacetone phosphate

## Proteins
Phosphatidate cytidylyltransferase 2 (CDS2, O95674); Cardiolipin synthase (CRLS1, Q9UJA2); CDP-diacylglycerol--glycerol-3-phosphate 3-phosphatidyltransferase, mitochondrial (PGS1, Q32NB8); Glycerol-3-phosphate acyltransferase 1, mitochondrial (GPAM, Q9HCL2); Glycerol-3-phosphate dehydrogenase [NAD(+)], cytoplasmic (GPD1, P21695); Phosphatidylglycerophosphatase and protein-tyrosine phosphatase 1 (PTPMT1, Q8WUK0); 1-acyl-sn-glycerol-3-phosphate acyltransferase epsilon (AGPAT5, Q9NUQ2)

## Metabolites
CDP-DG(16:1(9Z)/22:5(7Z,10Z,13Z,16Z,19Z)); CDP-DG(22:5(4Z,7Z,10Z,13Z,16Z)/18:1(9Z)); CL(16:1(9Z)/22:5(7Z,10Z,13Z,16Z,19Z)/22:5(4Z,7Z,10Z,13Z,16Z)/18:1(9Z)); Clupanodonoyl-CoA; Coenzyme A; Cytidine monophosphate; Cytidine triphosphate; Dihydroxyacetone phosphate; Glycerol 3-phosphate; Hydrogen Ion; LPA(16:1(9Z)/0:0); NAD; NADH; PA(16:1(9Z)/22:5(7Z,10Z,13Z,16Z,19Z)); PG(16:1(9Z)/22:5(7Z,10Z,13Z,16Z,19Z)); PGP(16:1(9Z)/22:5(7Z,10Z,13Z,16Z,19Z)); Palmitoleyl-CoA; Phosphate; Pyrophosphate; Water

## References
PMID 16678169, PMID 21173190, PMID 22409430, PMID 18238778, PMID 16460752, PMID 24549054, PMID 7772607, PMID 14702039, PMID 17974005